Phenylalanine, tyrosine and tryptophan biosynthesis in Odoribacter splanchnicus
Subsystem of 28118.0 (lanl/friendlyNets), a genome-scale metabolic model of Odoribacter splanchnicus. It holds 18 reactions and 16 genes.
The model file names no subsystems; reactions are grouped by the subsystem or pathway that their identifiers have in BiGG, VMH, KEGG or MetaCyc, so a group may be only a fragment of its pathway.

- Shikimate + ATP → 3-phosphoshikimate + ADP + H+ in the cytosol. ATP:shikimate 3-phosphotransferase (EC 2.7.1.71), encoded by SNV30634.1.
- Phosphoenolpyruvate + 3-phosphoshikimate ⇌ Phosphate + 5-O--1-Carboxyvinyl-3-phosphoshikimate in the cytosol. Phosphoenolpyruvate:3-phosphoshikimate 5-O-(1-carboxyvinyl)-transferase (EC 2.5.1.19), encoded by SNV42081.1.
- 5-O--1-Carboxyvinyl-3-phosphoshikimate → Phosphate + Chorismate in the cytosol. 5-O-(1-Carboxyvinyl)-3-phosphoshikimate phosphate-lyase (chorismate-forming) (EC 4.2.3.5), encoded by SNV29428.1.
- L-Glutamine + Chorismate → Anthranilate + Pyruvate + L-Glutamate + H+ in the cytosol. Chorismate pyruvate-lyase (amino-accepting) (EC 4.1.3.27), encoded by SNV29412.1 and SNV29406.1.
- Anthranilate + PRPP → PPi + H+ + N-5-phosphoribosyl-anthranilate in the cytosol. N-(5-Phospho-D-ribosyl)anthranilate:pyrophosphate phosphoribosyl-transferase (EC 2.4.2.18), encoded by SNV29399.1.
- N-5-phosphoribosyl-anthranilate ⇌ 1-(2-carboxyphenylamino)-1-deoxyribulose 5-phosphate in the cytosol. N-(5-Phospho-beta-D-ribosyl)anthranilate ketol-isomerase (EC 5.3.1.24), encoded by SNV28862.1.
- H+ + 1-(2-carboxyphenylamino)-1-deoxyribulose 5-phosphate → H2O + CO2 + Indoleglycerol phosphate in the cytosol. 1-(2-Carboxyphenylamino)-1-deoxy-D-ribulose-5-phosphate carboxy-lyase(cyclizing) (EC 4.1.1.48), encoded by SNV29395.1.
- Indoleglycerol phosphate ⇌ Glyceraldehyde3-phosphate + indol in the cytosol. (1S,2R)-1-C-(indol-3-yl)glycerol 3-phosphate D-glyceraldehyde-3-phosphate-lyase (EC 4.1.2.8, 4.2.1.20), encoded by SNV29416.1 and SNV28857.1.
- L-Serine + indol → L-Tryptophan + H2O in the cytosol. L-serine hydro-lyase (adding indole; L-tryptophan-forming) (EC 4.2.1.122, 4.2.1.20), encoded by SNV29416.1 and SNV28857.1.
- Chorismate → Prephenate in the cytosol. Chorismate pyruvatemutase (EC 5.4.99.5), encoded by SNV41470.1 or SNV41451.1.
- Prephenate + NAD → p-hydroxyphenylpyruvate + NADH + CO2 in the cytosol. Prephenate:NAD+ oxidoreductase(decarboxylating) (EC 1.3.1.12), encoded by SNV42081.1 or SNV41458.1.
- NADP + Prephenate → NADPH + CO2 + p-hydroxyphenylpyruvate in the cytosol. Prephenate:NADP+ oxidoreductase(decarboxylating) (EC 1.3.1.13), encoded by SNV41458.1.
- H+ + Prephenate → Phenylpyruvate + H2O + CO2 in the cytosol. prephenate hydro-lyase (decarboxylating; phenylpyruvate-forming) (EC 4.2.1.51, 4.2.1.91), encoded by SNV41470.1 or SNV41451.1.
- NH3 + Chorismate → H2O + Pyruvate + H+ + Anthranilate in the cytosol. chorismate pyruvate-lyase (amino-accepting; anthranilate-forming) (EC 4.1.3.27), encoded by SNV29412.1 and SNV29406.1.
- NADP + Shikimate ⇌ 3-Dehydroshikimate + NADPH + H+ in the cytosol. Shikimate:NADP+ 3-oxidoreductase (EC 1.1.1.25, 1.1.1.282), encoded by SNV38261.1.
- H2O + Phosphoenolpyruvate + D-Erythrose4-phosphate → Phosphate + DAHP in the cytosol. Phosphoenolpyruvate:D-erythrose-4-phosphate C-(1-carboxyvinyl)transferase (phosphate hydrolysing, 2-carboxy-2-oxoethyl-forming) (EC 2.5.1.54, 4.1.2.15), encoded by SNV41451.1.
- DAHP → 5-Dehydroquinate + Phosphate in the cytosol. 2-Dehydro-3-deoxy-D-arabino-heptonate 7-phosphate phosphate-lyase (cyclyzing) (EC 4.2.3.4), encoded by SNV42075.1.
- 5-Dehydroquinate → H2O + 3-Dehydroshikimate in the cytosol. 3-Dehydroquinate hydro-lyase (EC 4.2.1.10), encoded by SNV35583.1.

Genes: SNV29416.1, SNV28857.1, SNV30634.1, SNV42081.1, SNV41458.1, SNV42075.1, SNV29412.1, SNV29406.1, SNV41470.1, SNV41451.1, SNV38261.1, SNV29428.1, SNV28862.1, SNV29399.1, SNV35583.1, SNV29395.1